One subsystem of Path2Models BMID000000140900, a genome-scale metabolic model of Hyphomicrobium denitrificans (strain ATCC 51888 / DSM 1869 / NCIB 11706 / TK 0415): 5 reactions and 4 genes.
The model assigns no subsystems; reactions are grouped by the KEGG pathway of their KEGG reaction, so a group may be only a fragment of its pathway. Arrows are two-way because the pipeline did not curate directions.

1. R05237, EC 1.2.1.3
   H2O + trans-3-Chloroallyl aldehyde ⇌ 2 H(+) + 3-chloroacrylate  (intracellular)
   Genes: Hden_2315

2. R05238, EC 1.2.1.3
   H2O + cis-3-Chloroallyl aldehyde ⇌ 2 H(+) + cis-3-Chloroacrylic acid  (intracellular)
   Genes: Hden_2315

3. Chloroacetaldehyde:NAD+ oxidoreductase, EC 1.2.1.-, 1.2.1.3
   2 H(+) + NADH(2-) + chloroacetate ⇌ chloroacetaldehyde + H2O + NAD(+)  (intracellular)
   Genes: Hden_2315

4. 2-chloroethanol:cytochrome c oxidoreductase, EC 1.1.2.7
   2 H(+) + 2 a reduced cytochrome cL + chloroacetaldehyde ⇌ 2-chloroethanol + 2 Cytochrome cL  (intracellular)
   Genes: Hden_1320 or Hden_1323 or Hden_0340

5. 2-chloroethanol:cytochrome c oxidoreductase, EC 1.1.2.8
   2 H(+) + chloroacetaldehyde + 2 ferrocytochrome c ⇌ 2 ferricytochrome c + 2-chloroethanol  (intracellular)
   Genes: Hden_0340 or Hden_1320 or Hden_1323

Genes: Hden_2315, Hden_1320, Hden_1323, Hden_0340

Subsystem: Chloroalkane and chloroalkene degradation